Pathway: Nucleotide metabolism - Rouxiella sp. WC2420
KEGG pathway rou01232
Organism: Rouxiella sp. WC2420 (Prokaryotes > Bacteria > Enterobacteria > Rouxiella)
Genes are placed on KEGG's reference pathway by orthology. The organism may not use every step.
Only part of this genome's gene assignments is listed here.
Class: Pathway map

Pyrimidine ribonucleotide biosynthesis, UMP => UDP/UTP,CDP/CTP (module M00052, complete in this genome):
1. UMP <=> UDP. ATP + UMP <=> ADP + UDP (R00158, EC 2.7.4.22). Catalysed by uridylate kinase: pyrH (AB3G37_04650).
2. UDP <=> UTP. ATP + UDP <=> ADP + UTP (R00156, EC 2.7.4.6). Catalysed by nucleoside-diphosphate kinase: ndk (AB3G37_05655).
3. UTP => CTP. ATP + UTP + Ammonia <=> ADP + Orthophosphate + CTP (R00571, EC 6.3.4.2). Catalysed by CTP synthase: pyrG (AB3G37_20720). Alternatively: ATP + UTP + L-Glutamine + H2O <=> ADP + Orthophosphate + CTP + L-Glutamate (R00573, EC 6.3.4.2). Catalysed by CTP synthase: pyrG.
4. CTP <=> CDP. ATP + CDP <=> ADP + CTP (R00570, EC 2.7.4.6). Catalysed by nucleoside-diphosphate kinase: ndk.

Pyrimidine deoxyribonucleotide biosynthesis, UDP => dTTP (module M00938, complete in this genome):
1. UDP <=> dUDP. dUDP + Thioredoxin disulfide + H2O <=> Thioredoxin + UDP (R02018, EC 1.17.4.1). Catalysed by ribonucleoside-diphosphate reductase alpha chain: nrdA (AB3G37_07065), nrdE (AB3G37_20280).
2. dUDP <=> dUTP. ATP + dUDP <=> ADP + dUTP (R02331, EC 2.7.4.6). Catalysed by nucleoside-diphosphate kinase: ndk.
3. dUTP => dUMP. dUTP + H2O <=> dUMP + Diphosphate (R02100, EC 3.6.1.23). Catalysed by dUTP diphosphatase: dut (AB3G37_23800).
4. dUMP => dTMP. Reaction R02101 or R06613.
5. dTMP => dTDP. ATP + dTMP <=> ADP + dTDP (R02094, EC 2.7.4.9). Catalysed by dTMP kinase: tmk (AB3G37_16710).
6. dTDP <=> dTTP. ATP + dTDP <=> ADP + dTTP (R02093, EC 2.7.4.6). Catalysed by nucleoside-diphosphate kinase: ndk.

Adenine ribonucleotide biosynthesis, IMP => ADP,ATP (module M00049, complete in this genome):
1. IMP => N6-(1,2-Dicarboxyethyl)-AMP. Reaction R01135.
2. N6-(1,2-Dicarboxyethyl)-AMP => AMP. N6-(1,2-Dicarboxyethyl)-AMP <=> Fumarate + AMP (R01083, EC 4.3.2.2). Catalysed by adenylosuccinate lyase: purB (AB3G37_16605).
3. AMP <=> ADP. Reaction R00127 or R00333.
4. ADP <=> ATP. ATP + NDP <=> ADP + Nucleoside triphosphate (R00331, EC 2.7.4.6). Catalysed by nucleoside-diphosphate kinase: ndk.

Deoxyribonucleotide biosynthesis, ADP/GDP/CDP/UDP => dATP/dGTP/dCTP/dUTP (module M00053, partly present):
1. ADP => dADP. dADP + Thioredoxin disulfide + H2O <=> Thioredoxin + ADP (R02017, EC 1.17.4.1). Catalysed by ribonucleoside-diphosphate reductase alpha chain: nrdA, nrdE.
2. dADP <=> dATP. ATP + dADP <=> ADP + dATP (R01137, EC 2.7.4.6). Catalysed by nucleoside-diphosphate kinase: ndk.
3. New starting compound: GDP => dGDP. dGDP + Thioredoxin disulfide + H2O <=> GDP + Thioredoxin (R02019, EC 1.17.4.1). Catalysed by ribonucleoside-diphosphate reductase alpha chain: nrdA, nrdE.
4. dGDP <=> dGTP. ATP + dGDP <=> ADP + dGTP (R01857, EC 2.7.4.6). Catalysed by nucleoside-diphosphate kinase: ndk.
5. New starting compound: CDP => dCDP. dCDP + Thioredoxin disulfide + H2O <=> Thioredoxin + CDP (R02024, EC 1.17.4.1). Catalysed by ribonucleoside-diphosphate reductase alpha chain: nrdA, nrdE.
6. dCDP <=> dCTP. ATP + dCDP <=> ADP + dCTP (R02326, EC 2.7.4.6). Catalysed by nucleoside-diphosphate kinase: ndk.
7. New starting compound: UDP <=> dUDP. Reaction R02018 (nrdA, nrdE), as in step 1 of module M00938.
8. dUDP <=> dUTP. Reaction R02331 (ndk), as in step 2 of module M00938.

Adenine ribonucleotide degradation, AMP => Urate (module M00958, partly present):
1. AMP => IMP. Reaction R00181.
2. IMP => Inosine. IMP + H2O <=> Inosine + Orthophosphate (R01126, EC 3.1.3.5, 3.1.3.-). Catalysed by 5'/3'-nucleotidase: surE (AB3G37_20610); GMP/IMP 5'-nucleotidase: yrfG (AB3G37_01455).
3. From the substrate of step 1: AMP => Adenosine. AMP + H2O <=> Adenosine + Orthophosphate (R00183, EC 3.1.3.5). Catalysed by 5'/3'-nucleotidase: surE.
4. Adenosine => Inosine. Adenosine + H2O <=> Inosine + Ammonia (R01560, EC 3.5.4.4). Catalysed by adenosine deaminase: add (AB3G37_11430).
5. Inosine <=> Hypoxanthine. Inosine + Orthophosphate <=> Hypoxanthine + alpha-D-Ribose 1-phosphate (R01863, EC 2.4.2.1). Catalysed by purine-nucleoside phosphorylase: deoD (AB3G37_21520); purine/pyrimidine-nucleoside phosphorylase: ppnP (AB3G37_19865).
6. Hypoxanthine => Xanthine. Reaction R01768 or R01769.
7. Xanthine => Urate. Reaction R02103 or R02107.

Guanine ribonucleotide degradation, GMP => Urate (module M00959, partly present):
1. GMP => Guanosine. GMP + H2O <=> Guanosine + Orthophosphate (R01227, EC 3.1.3.5, 3.1.3.-). Catalysed by 5'/3'-nucleotidase: surE; GMP/IMP 5'-nucleotidase: yrfG.
2. Guanosine <=> Guanine. Guanosine + Orthophosphate <=> Guanine + alpha-D-Ribose 1-phosphate (R02147, EC 2.4.2.1). Catalysed by purine-nucleoside phosphorylase: deoD; purine/pyrimidine-nucleoside phosphorylase: ppnP.
3. Guanine => Xanthine. Guanine + H2O <=> Xanthine + Ammonia (R01676, EC 3.5.4.3). Catalysed by guanine deaminase: guaD (AB3G37_11585).
4. Xanthine => Urate. Reaction R02103 or R02107.

Further reactions:
  GDP <=> GTP. ATP + GDP <=> ADP + GTP (R00330, EC 2.7.4.6). Catalysed by nucleoside-diphosphate kinase: ndk.
  AMP => Adenine. AMP + H2O <=> Adenine + D-Ribose 5-phosphate (R00182, EC 3.2.2.4). Catalysed by pyrimidine/purine-5'-nucleotide nucleosidase: ppnN (AB3G37_04585).
  Adenine <=> AMP. AMP + Diphosphate <=> Adenine + 5-Phospho-alpha-D-ribose 1-diphosphate (R00190, EC 2.4.2.7). Catalysed by adenine phosphoribosyltransferase: apt (AB3G37_19400).
  Hypoxanthine => IMP. IMP + Diphosphate <=> Hypoxanthine + 5-Phospho-alpha-D-ribose 1-diphosphate (R01132, EC 2.4.2.8). Catalysed by hypoxanthine phosphoribosyltransferase: hpt (AB3G37_20960).
  GMP => IMP. IMP + Ammonia + NADP+ <=> GMP + NADPH + H+ (R01134, EC 1.7.1.7). Catalysed by GMP reductase: AB3G37_21070.
  dGMP => Deoxyguanosine. dGMP + H2O <=> Deoxyguanosine + Orthophosphate (R01968, EC 3.1.3.5, 3.1.3.89). Catalysed by 5'/3'-nucleotidase: surE; 5'-deoxynucleotidase: yfbR (AB3G37_06955).
  Deoxyguanosine <=> Guanine. Deoxyguanosine + Orthophosphate <=> Guanine + 2-Deoxy-D-ribose 1-phosphate (R01969, EC 2.4.2.1). Catalysed by purine-nucleoside phosphorylase: deoD.
  Guanine => GMP. GMP + Diphosphate <=> Guanine + 5-Phospho-alpha-D-ribose 1-diphosphate (R01229, EC 2.4.2.22, 2.4.2.8). Catalysed by hypoxanthine phosphoribosyltransferase: hpt; xanthine phosphoribosyltransferase: gpt (AB3G37_05185).
  CMP => Cytosine. CMP + H2O <=> Cytosine + D-Ribose 5-phosphate (R00510, EC 3.2.2.10). Catalysed by pyrimidine/purine-5'-nucleotide nucleosidase: ppnN.
  Uracil => UMP. UMP + Diphosphate <=> Uracil + 5-Phospho-alpha-D-ribose 1-diphosphate (R00966, EC 2.4.2.9). Catalysed by uracil phosphoribosyltransferase: upp (AB3G37_06075).
  UMP => Uridine. UMP + H2O <=> Uridine + Orthophosphate (R00963, EC 3.1.3.5). Catalysed by 5'/3'-nucleotidase: surE.
  Uridine => UMP. ATP + Uridine <=> ADP + UMP (R00964, EC 2.7.1.48). Catalysed by uridine kinase: udk (AB3G37_10230).
  UMP => Uracil. UMP + H2O <=> Uracil + D-Ribose 5-phosphate (R12955, EC 3.2.2.10). Catalysed by pyrimidine/purine-5'-nucleotide nucleosidase: ppnN.
  Uridine => UMP. GTP + Uridine <=> GDP + UMP (R00968, EC 2.7.1.48). Catalysed by uridine kinase: udk.
  Uridine <=> Uracil. Uridine + Orthophosphate <=> Uracil + alpha-D-Ribose 1-phosphate (R01876, EC 2.4.2.2, 2.4.2.3). Catalysed by uridine phosphorylase: udp (AB3G37_23020); purine/pyrimidine-nucleoside phosphorylase: ppnP.
  CMP => Cytidine. CMP + H2O <=> Cytidine + Orthophosphate (R00511, EC 3.1.3.5). Catalysed by 5'/3'-nucleotidase: surE.
  Cytidine => CMP. ATP + Cytidine <=> ADP + CMP (R00513, EC 2.7.1.48). Catalysed by uridine kinase: udk.
  CMP <=> CDP. ATP + CMP <=> ADP + CDP (R00512, EC 2.7.4.25). Catalysed by CMP/dCMP kinase: cmk (AB3G37_17495).
  Cytidine => CMP. GTP + Cytidine <=> GDP + CMP (R00517, EC 2.7.1.48). Catalysed by uridine kinase: udk.
  Cytidine => Uridine. Cytidine + H2O <=> Uridine + Ammonia (R01878, EC 3.5.4.5). Catalysed by cytidine deaminase: cdd (AB3G37_17660).
  Cytidine <=> Cytosine. Cytidine + Orthophosphate <=> Cytosine + alpha-D-Ribose 1-phosphate (R02296, EC 2.4.2.2). Catalysed by purine/pyrimidine-nucleoside phosphorylase: ppnP.
  dCTP => dCMP. dCTP + H2O <=> dCMP + Diphosphate (R01668, EC 3.6.1.65). Catalysed by (d)CTP diphosphatase: AB3G37_12910.
  dUMP => dUDP. ATP + dUMP <=> ADP + dUDP (R02098, EC 2.7.4.9). Catalysed by dTMP kinase: tmk.
  dUMP => Deoxyuridine. dUMP + H2O <=> Deoxyuridine + Orthophosphate (R02102, EC 3.1.3.5, 3.1.3.89). Catalysed by 5'/3'-nucleotidase: surE; 5'-deoxynucleotidase: yfbR.
  dCMP => Deoxycytidine. dCMP + H2O <=> Deoxycytidine + Orthophosphate (R01664, EC 3.1.3.5, 3.1.3.89). Catalysed by 5'/3'-nucleotidase: surE; 5'-deoxynucleotidase: yfbR.
  dCMP <=> dCDP. ATP + dCMP <=> ADP + dCDP (R01665, EC 2.7.4.25). Catalysed by CMP/dCMP kinase: cmk.
  Deoxycytidine => Deoxyuridine. Deoxycytidine + H2O <=> Deoxyuridine + Ammonia (R02485, EC 3.5.4.5). Catalysed by cytidine deaminase: cdd.
  dCTP => dUTP. dCTP + H2O <=> dUTP + Ammonia (R02325, EC 3.5.4.13). Catalysed by dCTP deaminase: dcd (AB3G37_10235).
  dTMP => Thymidine. dTMP + H2O <=> Thymidine + Orthophosphate (R01569, EC 3.1.3.5, 3.1.3.89). Catalysed by 5'/3'-nucleotidase: surE; 5'-deoxynucleotidase: yfbR.
  dTMP => Thymine. dTMP + H2O <=> Thymine + 2-Deoxy-D-ribose 1-phosphate (R12956, EC 3.2.2.10). Catalysed by pyrimidine/purine-5'-nucleotide nucleosidase: ppnN.
  Thymidine <=> Thymine. Thymidine + Orthophosphate <=> Thymine + 2-Deoxy-D-ribose 1-phosphate (R01570, EC 2.4.2.2, 2.4.2.4). Catalysed by thymidine phosphorylase: deoA (AB3G37_21530); purine/pyrimidine-nucleoside phosphorylase: ppnP.
  dTTP => dTMP. dTTP + H2O <=> dTMP + Diphosphate (R11323, EC 3.6.1.9). Catalysed by nucleoside triphosphate diphosphatase: mazG (AB3G37_20725).
  Adenosine <=> Adenine. Adenosine + Orthophosphate <=> Adenine + alpha-D-Ribose 1-phosphate (R01561, EC 2.4.2.1). Catalysed by purine-nucleoside phosphorylase: deoD; purine/pyrimidine-nucleoside phosphorylase: ppnP.
  Xanthine => Xanthosine 5'-phosphate. Xanthosine 5'-phosphate + Diphosphate <=> Xanthine + 5-Phospho-alpha-D-ribose 1-diphosphate (R02142, EC 2.4.2.22, 2.4.2.8). Catalysed by hypoxanthine phosphoribosyltransferase: hpt; xanthine phosphoribosyltransferase: gpt.
  Xanthosine 5'-phosphate => Xanthosine. Xanthosine 5'-phosphate + H2O <=> Xanthosine + Orthophosphate (R02719, EC 3.1.3.5). Catalysed by 5'/3'-nucleotidase: surE.
  Xanthosine <=> Xanthine. Xanthosine + Orthophosphate <=> Xanthine + alpha-D-Ribose 1-phosphate (R02297, EC 2.4.2.1). Catalysed by purine-nucleoside phosphorylase: deoD; purine/pyrimidine-nucleoside phosphorylase: ppnP.
  ATP => AMP. ATP + H2O <=> AMP + Diphosphate (R00087, EC 3.6.1.9). Catalysed by nucleoside triphosphate diphosphatase: mazG.
  ATP => dATP. ATP + Formate <=> dATP + CO2 + H2O (R11634, EC 1.1.98.6). Catalysed by ribonucleoside-triphosphate reductase (formate): nrdD (AB3G37_03015).
  GTP => GMP. GTP + H2O <=> GMP + Diphosphate (R00426, EC 3.6.1.9). Catalysed by nucleoside triphosphate diphosphatase: mazG.
  GTP => dGTP. GTP + Formate <=> dGTP + CO2 + H2O (R11633, EC 1.1.98.6). Catalysed by ribonucleoside-triphosphate reductase (formate): nrdD.
  UTP => UMP. UTP + H2O <=> UMP + Diphosphate (R00662, EC 3.6.1.9). Catalysed by nucleoside triphosphate diphosphatase: mazG.
  UTP => dUTP. UTP + Formate <=> dUTP + CO2 + H2O (R11635, EC 1.1.98.6). Catalysed by ribonucleoside-triphosphate reductase (formate): nrdD.
  CTP => CMP. CTP + H2O <=> CMP + Diphosphate (R00515, EC 3.6.1.65, 3.6.1.9). Catalysed by nucleoside triphosphate diphosphatase: mazG; (d)CTP diphosphatase: AB3G37_12910.
  CTP => dCTP. CTP + Formate <=> dCTP + CO2 + H2O (R11636, EC 1.1.98.6). Catalysed by ribonucleoside-triphosphate reductase (formate): nrdD.
  dIDP <=> dITP. ATP + dIDP <=> ADP + dITP (R03530, EC 2.7.4.6). Catalysed by nucleoside-diphosphate kinase: ndk.
  2'-Deoxyinosine 5'-phosphate => Deoxyinosine. 2'-Deoxyinosine 5'-phosphate + H2O <=> Deoxyinosine + Orthophosphate (R12958, EC 3.1.3.5, 3.1.3.89). Catalysed by 5'/3'-nucleotidase: surE; 5'-deoxynucleotidase: yfbR.
  Deoxyinosine <=> Hypoxanthine. Deoxyinosine + Orthophosphate <=> Hypoxanthine + 2-Deoxy-D-ribose 1-phosphate (R02748, EC 2.4.2.1). Catalysed by purine-nucleoside phosphorylase: deoD.
  IDP <=> ITP. ATP + IDP <=> ADP + ITP (R00722, EC 2.7.4.6). Catalysed by nucleoside-diphosphate kinase: ndk.
  dAMP => Deoxyadenosine. dAMP + H2O <=> Deoxyadenosine + Orthophosphate (R02088, EC 3.1.3.5, 3.1.3.89). Catalysed by 5'/3'-nucleotidase: surE; 5'-deoxynucleotidase: yfbR.
  Deoxyadenosine => Deoxyinosine. Deoxyadenosine + H2O <=> Deoxyinosine + Ammonia (R02556, EC 3.5.4.4). Catalysed by adenosine deaminase: add.
  Deoxyadenosine <=> Adenine. Deoxyadenosine + Orthophosphate <=> Adenine + 2-Deoxy-D-ribose 1-phosphate (R02557, EC 2.4.2.1). Catalysed by purine-nucleoside phosphorylase: deoD.

Modules complete in this genome:
  Adenine ribonucleotide biosynthesis, IMP => ADP,ATP (M00049)
  Pyrimidine ribonucleotide biosynthesis, UMP => UDP/UTP,CDP/CTP (M00052)
  Pyrimidine deoxyribonucleotide biosynthesis, UDP => dTTP (M00938)
